# Cardiolipin Biosynthesis CL(i-13:0/i-24:0/a-15:0/i-16:0) (SMP0060548, PW061498)

Organism: Homo sapiens
Category: Disease

## Summary
Cardiolipin (CL) is an important component of the inner mitochondrial membrane where it constitutes about 20% of the total lipid composition. It is essential for the optimal function of numerous enzymes that are involved in mitochondrial energy metabolism. (Wikipedia) Cardiolipin biosynthesis occurs mainly in the mitochondria, but there also exists an alternative synthesis route for CDP-diacylglycerol that takes place in the endoplasmic reticulum. This second route may supplement this pathway. All membrane-localized enzymes are coloured dark green in the image. First, dihydroxyacetone phosphate (or glycerone phosphate) from glycolysis is used by the cytosolic enzyme glycerol-3-phosphate dehydrogenase [NAD(+)] to synthesize sn-glycerol 3-phosphate. Second, the mitochondrial outer membrane enzyme glycerol-3-phosphate acyltransferase esterifies an acyl-group to the sn-1 position of sn-glycerol 3-phosphate to form 1-acyl-sn-glycerol 3-phosphate (lysophosphatidic acid or LPA). Third, the enzyme 1-acyl-sn-glycerol-3-phosphate acyltransferase converts LPA into phosphatidic acid (PA or 1,2-diacyl-sn-glycerol 3-phosphate) by esterifying an acyl-group to the sn-2 position of the glycerol backbone. PA is then transferred to the inner mitochondrial membrane to continue cardiolipin synthesis. Fourth, magnesium-dependent phosphatidate cytidylyltransferase catalyzes the conversion of PA into CDP-diacylglycerol. Fifth, CDP-diacylglycerol--glycerol-3-phosphate 3-phosphatidyltransferase synthesizes phosphatidylglycerophosphate (PGP). Sixth, phosphatidylglycerophosphatase and protein-tyrosine phosphatase dephosphorylates PGP to form phosphatidylglycerol (PG). Last, cardiolipin synthase catalyzes the synthesis of cardiolipin by transferring a phosphatidyl group from a second CDP-diacylglycerol to PG. It requires a divalent metal cation cofactor. Newly synthesized cardiolipins undergo remodeling, a process carried out by the enzyme tafazzin. A mutated tafazzin gene disrupts this post-synthetic remodeling and causes Barth syndrome (BTHS), an X-linked human disease (PMID: 16973164). BTHS patients seem to lack acyl specificity and consequently, many potential cardiolipin species can exist (PMID: 16226238).

## Proteins
Phosphatidate cytidylyltransferase 2 (CDS2, O95674); Cardiolipin synthase (CRLS1, Q9UJA2); CDP-diacylglycerol--glycerol-3-phosphate 3-phosphatidyltransferase, mitochondrial (PGS1, Q32NB8); Glycerol-3-phosphate acyltransferase 1, mitochondrial (GPAM, Q9HCL2); Glycerol-3-phosphate dehydrogenase [NAD(+)], cytoplasmic (GPD1, P21695); Phosphatidylglycerophosphatase and protein-tyrosine phosphatase 1 (PTPMT1, Q8WUK0); 1-acyl-sn-glycerol-3-phosphate acyltransferase epsilon (AGPAT5, Q9NUQ2)

## Metabolites
CDP-DG(a-15:0/i-16:0); CDP-DG(i-13:0/i-24:0); CL(i-13:0/i-24:0/a-15:0/i-16:0); Coenzyme A; Cytidine monophosphate; Cytidine triphosphate; Dihydroxyacetone phosphate; Glycerol 3-phosphate; Hydrogen Ion; Isotetracosanoyl-CoA; Isotridecanoyl-CoA; LPA(i-13:0/0:0); NAD; NADH; PA(i-13:0/i-24:0); PG(i-13:0/i-24:0); PGP(i-13:0/i-24:0); Phosphate; Pyrophosphate; Water

## Reactions and transport
1. NADH + Dihydroxyacetone phosphate + Hydrogen Ion => NAD + Glycerol 3-phosphate; enzyme: Glycerol-3-phosphate dehydrogenase [NAD(+)], cytoplasmic (GPD1)
2. Isotridecanoyl-CoA + Glycerol 3-phosphate => Coenzyme A + LPA(i-13:0/0:0); enzyme: Glycerol-3-phosphate acyltransferase 1, mitochondrial (GPAM)
3. Isotetracosanoyl-CoA + LPA(i-13:0/0:0) => Coenzyme A + PA(i-13:0/i-24:0); enzyme: 1-acyl-sn-glycerol-3-phosphate acyltransferase epsilon (AGPAT5)
4. Cytidine triphosphate + PA(i-13:0/i-24:0) => CDP-DG(i-13:0/i-24:0) + Pyrophosphate; enzyme: Phosphatidate cytidylyltransferase 2 (CDS2); EC 2.7.7.41
5. CDP-DG(i-13:0/i-24:0) + Glycerol 3-phosphate => Cytidine monophosphate + PGP(i-13:0/i-24:0); enzyme: CDP-diacylglycerol--glycerol-3-phosphate 3-phosphatidyltransferase, mitochondrial (PGS1); EC 2.7.8.5
6. Water + PGP(i-13:0/i-24:0) => PG(i-13:0/i-24:0) + Phosphate; enzyme: Phosphatidylglycerophosphatase and protein-tyrosine phosphatase 1 (PTPMT1)
7. CDP-DG(a-15:0/i-16:0) + PG(i-13:0/i-24:0) => Cytidine monophosphate + CL(i-13:0/i-24:0/a-15:0/i-16:0); enzyme: Cardiolipin synthase (CRLS1)

## Linked pathways
Glycolysis via Dihydroxyacetone phosphate

## References
PMID 16678169, PMID 21173190, PMID 22409430, PMID 18238778, PMID 16460752, PMID 24549054, PMID 7772607, PMID 14702039, PMID 17974005